# Cardiolipin Biosynthesis CL(15:0/a-17:0/i-22:0/23:0) (SMP0300821)

Organism: Mus musculus
Category: Metabolite Pathway / Metabolic

## Reactions among these elements
1. Dihydroxyacetone phosphate + NADH => Glycerol 3-phosphate + NAD; enzyme: Glycerol-3-phosphate dehydrogenase [NAD(+)], cytoplasmic (Gpd1)
2. CDP-DG(15:0/15:0) + Glycerol 3-phosphate => PGP(15:0/15:0) + Cytidine monophosphate; enzyme: CDP-diacylglycerol--glycerol-3-phosphate 3-phosphatidyltransferase, mitochondrial

## Proteins
Glycerol-3-phosphate dehydrogenase [NAD(+)], cytoplasmic (Gpd1, P13707); Glycerol-3-phosphate dehydrogenase [NAD(+)], cytoplasmic (Gpd1, Q5DTS5); 1-Acyl-sn-glycerol-3-phosphate acyltransferase epsilon (Agpat5, Q9D1E8); 1-acyl-sn-glycerol-3-phosphate acyltransferase epsilon (Agpat5, Q8CGN6); Phosphatidate cytidylyltransferase 2 (Cds2, Q99L43); Phosphatidate cytidylyltransferase 2 (Cds2, Q6NSU1); CDP-diacylglycerol--glycerol-3-phosphate 3-phosphatidyltransferase, mitochondrial (Pgs1, Q8BHF7); CDP-diacylglycerol--glycerol-3-phosphate 3-phosphatidyltransferase, mitochondrial (Pgs1, Q8R4R7); Phosphatidylglycerophosphatase and protein-tyrosine phosphatase 1 (Ptpmt1, Q66GT5); Phosphatidylglycerophosphatase and protein-tyrosine phosphatase 1 (Ptpmt1, Q9D622); Glycerol-3-phosphate acyltransferase; Cardiolipin synthase

## Genes in the diagram
Gpam, Crls1

## Metabolites
CDP-DG(15:0/15:0); Coenzyme A; Cytidine monophosphate; Cytidine triphosphate; Dihydroxyacetone phosphate; Glycerol 3-phosphate; Hydrogen Ion; LysoPA(15:0/0:0); NAD; NADH; Oleoyl-CoA; PA(15:0/15:0); PG(16:0/16:0); PGP(15:0/15:0); Phosphate; Pyrophosphate; Tetradecanoyl-CoA ; Water

## Summary
Cardiolipin (CL) is an important component of the inner mitochondrial membrane where it constitutes about 20% of the total lipid composition. It is essential for the optimal function of numerous enzymes that are involved in mitochondrial energy metabolism (Wikipedia). Cardiolipin biosynthesis occurs mainly in the mitochondria, but there also exists an alternative synthesis route for CDP-diacylglycerol that takes place in the endoplasmic reticulum. This second route may supplement this pathway. All membrane-localized enzymes are coloured dark green in the image. First, dihydroxyacetone phosphate (or glycerone phosphate) from glycolysis is used by the cytosolic enzyme glycerol-3-phosphate dehydrogenase [NAD(+)] to synthesize sn-glycerol 3-phosphate. Second, the mitochondrial outer membrane enzyme glycerol-3-phosphate acyltransferase esterifies an acyl-group to the sn-1 position of sn-glycerol 3-phosphate to form 1-acyl-sn-glycerol 3-phosphate (lysophosphatidic acid or LPA). Third, the enzyme 1-acyl-sn-glycerol-3-phosphate acyltransferase converts LPA into phosphatidic acid (PA or 1,2-diacyl-sn-glycerol 3-phosphate) by esterifying an acyl-group to the sn-2 position of the glycerol backbone. PA is then transferred to the inner mitochondrial membrane to continue cardiolipin synthesis. Fourth, magnesium-dependent phosphatidate cytidylyltransferase catalyzes the conversion of PA into CDP-diacylglycerol. Fifth, CDP-diacylglycerol--glycerol-3-phosphate 3-phosphatidyltransferase synthesizes phosphatidylglycerophosphate (PGP). Sixth, phosphatidylglycerophosphatase and protein-tyrosine phosphatase dephosphorylates PGP to form phosphatidylglycerol (PG). Last, cardiolipin synthase catalyzes the synthesis of cardiolipin by transferring a phosphatidyl group from a second CDP-diacylglycerol to PG. It requires a divalent metal cation cofactor.

## References
PMID 3027100, PMID 3755721, PMID 3015943, PMID 1721057, PMID 16682971, PMID 16141072